Reactions with no subsystem in an organism or community that the file does not name (part 9 of 10)
Subsystem of allWorkspace (diCenzo-Lab/011_2023_Soybean_FBA), a genome-scale metabolic model of an organism or community that the file does not name. It holds 1366 reactions and 5133 genes.

reaction | equation | compartment | EC | gene rule | PMID
Root_MNXR145693_p: Root R RXN1F-20 p | Root_ATP + Root_Mg+2 + Root PROTOPORPHYRIN IX + Root_WATER => Root_ADP + Root_Mg-PROTOPORPHYRIN + 3 Root_PROTON + Root_Pi | compartment p | - | Root_GN7V-42998 or Root_GN7V-47184 or Root_GN7V-47678 or Root_GN7V-50214 or Root_GN7V-51355 or Root_GN7V-53438 or Root_GN7V-56962 or Root_GN7V-58834 or Root_GN7V-59948 or Root_GN7V-63381 or Root_GN7V-64120 | -
Root_MNXR100245_p: Root R GLUTAMATE-SYNTHASE-FERREDOXIN-RXN p | Root_2-KETOGLUTARATE + Root_GLN + 2 Root_PROTON + 2 Root_Reduced-ferredoxins => 2 Root_GLT + 2 Root_Oxidized-ferredoxins | compartment p | - | Root_GN7V-61857 or Root_GN7V-43205 | -
Root_MNXR100074_p: Root R GLUTCYSLIG-RXN p | Root_ATP + Root_CYS + Root_GLT => Root_ADP + Root_L-GAMMA-GLUTAMYLCYSTEINE + Root_PROTON + Root_Pi | compartment p | - | Root_GN7V-42793 or Root_GN7V-51445 or Root_GN7V-54360 or Root_GN7V-59722 | -
Root_MNXR100332_p: Root R GLYOXYLATE-REDUCTASE-NADP+-RXN p | Root_GLYOX + Root_NADPH + Root_PROTON => Root_GLYCOLLATE + Root_NADP | compartment p | - | Root_GN7V-64068 or Root_GN7V-56462 or Root_GN7V-64381 or Root_GN7V-60593 or Root_GN7V-42099 or Root_GN7V-41339 or Root_GN7V-60785 or Root_GN7V-45870 | -
Root_MNXR106659_p: Root R RXN-5682 p | Root_CPD-659 + Root_NADP => Root_CARBON-DIOXIDE + Root_NADPH + Root_TYR | compartment p | - | Root_GN7V-41946 or Root_GN7V-42156 or Root_GN7V-45388 or Root_GN7V-45390 or Root_GN7V-46738 or Root_GN7V-54515 or Root_GN7V-55832 or Root_GN7V-56715 | -
Root_MNXR115933_p: Root R GLUTRNAREDUCT-RXN p | Root_Charged-GLT-tRNAs + Root_NADPH => Root_GLT-tRNAs + Root_GLUTAMATE-1-SEMIALDEHYDE + Root_NADP | compartment p | - | Root_GN7V-40534 or Root_GN7V-45079 or Root_GN7V-55107 or Root_GN7V-58039 or Root_GN7V-59690 or Root_GN7V-60520 | -
Root_MNXR99850_p: Root R GSAAMINOTRANS-RXN p | Root_GLUTAMATE-1-SEMIALDEHYDE => Root_5-AMINO-LEVULINATE | compartment p | - | Root_GN7V-44257 or Root_GN7V-46893 or Root_GN7V-51824 | -
Root_MNXR103095_p: Root R PORPHOBILSYNTH-RXN p | 2 Root_5-AMINO-LEVULINATE => Root_PORPHOBILINOGEN + Root_PROTON + 2 Root_WATER | compartment p | - | Root_GN7V-53430 or Root_GN7V-59580 | -
Root_MNXR145290_p: Root R IGPSYN-RXN p | Root_CARBOXYPHENYLAMINO-DEOXYRIBULOSE-P + Root_PROTON => Root_CARBON-DIOXIDE + Root_INDOLE-3-GLYCEROL-P + Root_WATER | compartment p | - | Root_GN7V-47453 or Root_GN7V-63150 | -
Root_MNXR153703_p: Root R SPONTPRO-RXN p | Root L-DELTA1-PYRROLINE 5-CARBOXYLATE + Root_PROTON + Root_WATER <=> Root L-GLUTAMATE GAMMA-SEMIALDEHYDE | compartment p | - | - | -
Root_MNXR104846_p: Root R THRESYN-RXN p | Root_O-PHOSPHO-L-HOMOSERINE + Root_WATER => Root_Pi + Root_THR | compartment p | - | Root_GN7V-43320 or Root_GN7V-56345 or Root_GN7V-61626 | -
Root_MNXR151536_p: Root R RXN0-2381 p | Root_INDOLE-3-GLYCEROL-P => Root_GAP + Root_INDOLE | compartment p | - | Root_GN7V-56753 or Root_GN7V-56577 or Root_GN7V-63395 or Root_GN7V-49636 or Root_GN7V-59000 or Root_GN7V-50066 or Root_GN7V-43081 or Root_GN7V-53307 | -
Root_MNXR152016_p: Root R 1TRANSKETO-RXN p | Root_D-SEDOHEPTULOSE-7-P + Root_GAP <=> Root_RIBOSE-5P + Root_XYLULOSE-5-PHOSPHATE | compartment p | - | Root_GN7V-52131 or Root_GN7V-41794 or Root_GN7V-57735 or Root_GN7V-49313 or Root_GN7V-54496 | -
Root_MNXR146557_p: Root R 2TRANSKETO-RXN p | Root_ERYTHROSE-4P + Root_XYLULOSE-5-PHOSPHATE <=> Root_FRUCTOSE-6P + Root_GAP | compartment p | - | - | -
Root_MNXR153520_p: Root R F16ALDOLASE-RXN p | Root_FRUCTOSE-16-DIPHOSPHATE <=> Root_DIHYDROXY-ACETONE-PHOSPHATE + Root_GAP | compartment p | - | Root_GN7V-64230 or Root_GN7V-58287 or Root_GN7V-51992 or Root_GN7V-61737 or Root_GN7V-51502 or Root_GN7V-56214 or Root_GN7V-58257 or Root_GN7V-50120 or Root_GN7V-55582 or Root_GN7V-48939 or Root_GN7V-48629 or Root_GN7V-52776 or Root_GN7V-44396 or Root_GN7V-52823 or Root_GN7V-40724 | -
Root_MNXR146503_p: Root R TRANSALDOL-RXN p | Root_D-SEDOHEPTULOSE-7-P + Root_GAP <=> Root_ERYTHROSE-4P + Root_FRUCTOSE-6P | compartment p | - | Root_GN7V-52131 or Root_GN7V-41794 or Root_GN7V-66137 or Root_GN7V-43275 or Root_GN7V-44281 or Root_GN7V-47685 or Root_GN7V-48576 or Root_GN7V-49673 or Root_GN7V-53793 or Root_GN7V-58562 or Root_GN7V-59280 or Root_GN7V-60743 or Root_GN7V-63550 or Root_GN7V-64056 | -
Root_MNXR145952_p: Root R 6PFRUCTPHOS-RXN p | Root_ATP + Root_FRUCTOSE-6P => Root_ADP + Root_FRUCTOSE-16-DIPHOSPHATE + Root_PROTON | compartment p | - | Root_GN7V-65207 or Root_GN7V-65792 or Root_GN7V-66059 or Root_GN7V-66538 or Root_GN7V-66593 or Root_GN7V-66703 or Root_GN7V-42242 or Root_GN7V-44356 or Root_GN7V-45920 or Root_GN7V-46025 or Root_GN7V-46497 or Root_GN7V-46717 or Root_GN7V-47824 or Root_GN7V-48632 or Root_GN7V-50393 or Root_GN7V-52061 or Root_GN7V-52451 or Root_GN7V-52576 or Root_GN7V-52637 or Root_GN7V-55844 or Root_GN7V-56956 or Root_GN7V-58595 or Root_GN7V-62507 | -
Root_L-ASCORBATE-PEROXIDASE-RXN_p: Root R L-ASCORBATE-PEROXIDASE-RXN p | Root_ASCORBATE + Root_HYDROGEN-PEROXIDE + Root_PROTON => Root_L-DEHYDRO-ASCORBATE + 2 Root_WATER | compartment p | - | Root_GN7V-59729 or Root_GN7V-41364 | -
Root_MNXR138490_p: Root R 1.8.5.1-RXN p | 2 Root_GLUTATHIONE + Root_L-DEHYDRO-ASCORBATE => Root_ASCORBATE + Root_OXIDIZED-GLUTATHIONE + Root_PROTON | compartment p | - | Root_GN7V-48942 or Root_GN7V-52337 or Root_GN7V-63623 or Root_GN7V-64803 or Root_GN7V-65178 or Root_GN7V-65483 or Root_GN7V-65850 or Root_GN7V-65899 or Root_GN7V-66048 or Root_GN7V-66098 or Root_GN7V-66117 or Root_GN7V-66372 or Root_GN7V-66404 or Root_GN7V-66953 or Root_GN7V-67173 or Root_GN7V-63573 | -
Root_MNXR139712_p: Root R RXN-3521 p | 2 Root_ASCORBATE + Root_HYDROGEN-PEROXIDE + 2 Root_PROTON => 2 Root_CPD-318 + 2 Root_WATER | compartment p | - | Root_GN7V-64993 or Root_GN7V-66229 or Root_GN7V-66646 or Root_GN7V-66899 or Root_GN7V-67004 or Root_GN7V-41364 or Root_GN7V-41889 or Root_GN7V-44035 or Root_GN7V-46867 or Root_GN7V-51371 or Root_GN7V-51428 or Root_GN7V-51969 or Root_GN7V-53242 or Root_GN7V-56637 or Root_GN7V-57833 or Root_GN7V-59729 or Root_GN7V-61834 or Root_GN7V-63811 | -
Root_RXN-3522_p: Root R RXN-3522 p | 2 Root_CPD-318 + Root_NADPH => 2 Root_ASCORBATE + Root_NADP + Root_PROTON | compartment p | - | Root_GN7V-44811 or Root_GN7V-50498 | -
Root_Linolenoyl-ACP-desaturase_p: Root R Linolenoyl-ACP-desaturase p | Root_Linoleoyl-ACPs + Root_OXYGEN-MOLECULE + 2 Root_PROTON + 2 Root_Reduced-ferredoxins => Root_Linolenoyl-ACPs + 2 Root_Oxidized-ferredoxins + 2 Root_WATER | compartment p | - | - | -
Root_Linoleoyl-ACP-desaturase_p: Root R Linoleoyl-ACP-desaturase p | Root_OXYGEN-MOLECULE + Root_Oleoyl-ACPs + 2 Root_PROTON + 2 Root_Reduced-ferredoxins => Root_Linoleoyl-ACPs + 2 Root_Oxidized-ferredoxins + 2 Root_WATER | compartment p | - | - | -
Root_MNXR102190_p: Root R OROTPDECARB-RXN p | Root_OROTIDINE-5-PHOSPHATE + Root_PROTON => Root_CARBON-DIOXIDE + Root_UMP | compartment p | - | Root_GN7V-65730 or Root_GN7V-47880 or Root_GN7V-50831 or Root_GN7V-51377 or Root_GN7V-57705 or Root_GN7V-59686 | -
Root_UMPKI-RXN_p: Root R UMPKI-RXN p | Root_ATP + Root_UMP => Root_ADP + Root_UDP | compartment p | - | Root_GN7V-54701 or Root_GN7V-57850 | -
Root_MNXR101935_p: Root R UDPKIN-RXN p | Root_ATP + Root_UDP => Root_ADP + Root_UTP | compartment p | - | Root_GN7V-52215 or Root_GN7V-45814 or Root_GN7V-63860 or Root_GN7V-56959 | -
Root_MNXR101936_p: Root R CDPKIN-RXN p | Root_ATP + Root_CDP <=> Root_ADP + Root_CTP | compartment p | - | Root_GN7V-52215 or Root_GN7V-45814 or Root_GN7V-63860 or Root_GN7V-56959 | -
Root_MNXR96119_p: Root R GDPKIN-RXN p | Root_ATP + Root_GDP <=> Root_ADP + Root_GTP | compartment p | - | Root_GN7V-52215 or Root_GN7V-56959 | -
Root_MNXR95495_p: Root R ADENYLOSUCCINATE-SYNTHASE-RXN p | Root_GTP + Root_IMP + Root_L-ASPARTATE => Root_ADENYLOSUCC + Root_GDP + 2 Root_PROTON + Root_Pi | compartment p | - | Root_GN7V-53115 or Root_GN7V-56821 or Root_GN7V-63355 | -
Root_MNXR103371_p: Root R PEPDEPHOS-RXN p | Root_ADP + Root_PHOSPHO-ENOL-PYRUVATE + Root_PROTON => Root_ATP + Root_PYRUVATE | compartment p | - | Root_GN7V-61371 or Root_GN7V-45782 or Root_GN7V-57101 or Root_GN7V-60279 or Root_GN7V-62821 or Root_GN7V-56812 or Root_GN7V-44387 or Root_GN7V-55915 or Root_GN7V-61721 or Root_GN7V-49766 or Root_GN7V-59270 or Root_GN7V-43480 or Root_GN7V-49119 or Root_GN7V-61073 or Root_GN7V-53913 or Root_GN7V-48333 or Root_GN7V-42312 or Root_GN7V-60240 or Root_GN7V-54240 or Root_GN7V-53932 or Root_GN7V-44234 or Root_GN7V-47703 or Root_GN7V-59698 or Root_GN7V-47290 or Root_GN7V-62456 or Root_GN7V-41536 or Root_GN7V-53109 or Root_GN7V-52693 or Root_GN7V-46462 or Root_GN7V-66392 or Root_GN7V-66640 | -
Root_MNXR95219_p: Root R ACETYL-COA-CARBOXYLTRANSFER-RXN p | Root_ACETYL-COA + Root_ATP + Root_HCO3 => Root_ADP + Root_MALONYL-COA + Root_PROTON + Root_Pi | compartment p | - | Root_GN7V-45360 or Root_GN7V-61331 or Root_GN7V-48703 or Root_GN7V-53174 or Root_GN7V-42384 or Root_GN7V-64177 or Root_GN7V-63156 or Root_GN7V-44892 or Root_GN7V-62788 or Root_GN7V-42756 or Root_GN7V-54808 or Root_GN7V-41209 or Root_GN7V-58839 or Root_GN7V-46696 or Root_GN7V-64824 or Root_GN7V-65108 or Root_GN7V-66203 or Root_GN7V-66686 or Root_GN7V-66858 or Root_GN7V-66982 | -
Root_PROLINE-MULTI_p: Root R PROLINE-MULTI p | Root_ATP + Root_GLT + Root_NADPH + Root_PROTON => Root_ADP + Root L-GLUTAMATE GAMMA-SEMIALDEHYDE + Root_NADP + Root_Pi | compartment p | - | - | -
Root_MNXR102538_p: Root R PHOSGLYPHOS-RXN p | Root_ATP + Root_G3P <=> Root_ADP + Root_DPG | compartment p | - | Root_GN7V-41144 or Root_GN7V-48188 or Root_GN7V-48876 or Root_GN7V-51855 or Root_GN7V-54103 or Root_GN7V-62886 | -
Root_PYRROLINECARBREDUCT-RXN-NADP_p: Root R PYRROLINECARBREDUCT-RXN-NADP p | Root L-DELTA1-PYRROLINE 5-CARBOXYLATE + Root_NADPH + 2 Root_PROTON => Root_NADP + Root_PRO | compartment p | - | Root_GN7V-47126 or Root_GN7V-56268 | -
Root_MNXR145696_p: Root R RXN-5282 p | Root_Mg-PROTOPORPHYRIN-MONOMETHYL-ESTER + Root_NADPH + Root_OXYGEN-MOLECULE + Root_PROTON => Root_13-HYDROXY-MAGNESIUM-PROTOPORP + Root_NADP + Root_WATER | compartment p | - | Root_GN7V-65070 or Root_GN7V-67011 or Root_GN7V-47932 or Root_GN7V-64080 | -
Root_MNXR101719_p: Root R RXN-5283 p | Root_13-HYDROXY-MAGNESIUM-PROTOPORP + Root_NADPH + Root_OXYGEN-MOLECULE + Root_PROTON => Root_131-OXO-MAGNESIUM-PROTOPORPHYRIN-IX-13-M + Root_NADP + 2 Root_WATER | compartment p | - | Root_GN7V-65070 or Root_GN7V-67011 or Root_GN7V-47932 or Root_GN7V-64080 | -
Root_MNXR145690_p: Root R RXN-5284 p | Root_131-OXO-MAGNESIUM-PROTOPORPHYRIN-IX-13-M + Root_NADPH + Root_OXYGEN-MOLECULE => Root_DIVINYL-PROTOCHLOROPHYLLIDE-A + Root_NADP + 2 Root_WATER | compartment p | - | Root_GN7V-65070 or Root_GN7V-67011 or Root_GN7V-47932 or Root_GN7V-64080 | -
Root_MNXR151371_p: Root R RXN1F-72 p | Root_DIVINYL-PROTOCHLOROPHYLLIDE-A + Root_NADPH + Root_PROTON => Root_MONO-VINYL-PROTOCHLOROPHYLLIDE-A + Root_NADP | compartment p | - | - | -
Root_MNXR146096_p: Root R RXN1F-10 p | Root_MONO-VINYL-PROTOCHLOROPHYLLIDE-A + Root_NADPH + Root_PROTON => Root_CHLOROPHYLLIDE-A + Root_NADP | compartment p | - | Root_GN7V-61955 or Root_GN7V-63065 or Root_GN7V-46454 | -
Root_MNXR112253_p: Root R RXN-7658 p | Root_GERANYLGERANYL-PP + Root_NADPH + Root_PROTON => Root_CPD-7002 + Root_NADP | compartment p | - | - | -
Root_MNXR112254_p: Root R RXN-7659 p | Root_CPD-7002 + Root_NADPH + Root_PROTON => Root_CPD-7003 + Root_NADP | compartment p | - | - | -
Root_MNXR112255_p: Root R RXN-7660 p | Root_CPD-7003 + Root_NADPH + Root_PROTON => Root_NADP + Root_PHYTYL-PYROPHOSPHATE | compartment p | - | - | -
Root_MNXR102180_p: Root R RXN-7800 p | Root_CPD-7100 + Root_PROTON => Root_2K-4CH3-PENTANOATE + Root_CARBON-DIOXIDE | compartment p | - | - | -
Root_MNXR122847_p: Root R RXN-9518 p | Root_3-oxo-hexanoyl-ACPs + Root_NADPH + Root_PROTON => Root_NADP + Root_R-3-hydroxyhexanoyl-ACPs | compartment p | - | - | -
Root_MNXR122848_p: Root R RXN-9520 p | Root_R-3-hydroxyhexanoyl-ACPs => Root_Hex-2-enoyl-ACPs + Root_WATER | compartment p | - | - | -
Root_MNXR152679_p: Root R RXN-9524 p | Root_3-Oxo-octanoyl-ACPs + Root_NADPH + Root_PROTON => Root_3-Hydroxy-octanoyl-ACPs + Root_NADP | compartment p | - | - | -
Root_MNXR152641_p: Root R 4.2.1.59-RXN p | Root_3-Hydroxy-octanoyl-ACPs => Root_2-Octenoyl-ACPs + Root_WATER | compartment p | - | - | -
Root_MNXR152655_p: Root R RXN-9528 p | Root_3-oxo-decanoyl-ACPs + Root_NADPH + Root_PROTON => Root_Beta-hydroxydecanoyl-ACPs + Root_NADP | compartment p | - | - | -
Root_MNXR122928_p: Root R RXN-9655 p | Root_Beta-hydroxydecanoyl-ACPs => Root_Trans-D2-decenoyl-ACPs + Root_WATER | compartment p | - | - | -
Root_MNXR122850_p: Root R RXN-9532 p | Root_3-oxo-dodecanoyl-ACPs + Root_NADPH + Root_PROTON => Root_NADP + Root_R-3-hydroxydodecanoyl-ACPs | compartment p | - | - | -
Root_MNXR122851_p: Root R RXN-9533 p | Root_R-3-hydroxydodecanoyl-ACPs => Root_Dodec-2-enoyl-ACPs + Root_WATER | compartment p | - | - | -
Root_MNXR152662_p: Root R RXN-9536 p | Root_3-oxo-myristoyl-ACPs + Root_NADPH + Root_PROTON => Root_NADP + Root_R-3-hydroxymyristoyl-ACPs | compartment p | - | - | -
Root_MNXR152625_p: Root R RXN-9537 p | Root_R-3-hydroxymyristoyl-ACPs => Root_Tetradec-2-enoyl-ACPs + Root_WATER | compartment p | - | - | -
Root_MNXR122852_p: Root R RXN-9540 p | Root_3-oxo-palmitoyl-ACPs + Root_NADPH + Root_PROTON => Root_NADP + Root_R-3-Hydroxypalmitoyl-ACPs | compartment p | - | - | -
Root_MNXR115600_p: Root R 4.2.1.61-RXN p | Root_R-3-Hydroxypalmitoyl-ACPs => Root_2-Hexadecenoyl-ACPs + Root_WATER | compartment p | - | - | -
Root_MNXR96880_p: Root R RXN0-1461 p | Root COPROPORPHYRINOGEN III + Root_OXYGEN-MOLECULE + 2 Root_PROTON => 2 Root_CARBON-DIOXIDE + Root_PROTOPORPHYRINOGEN + 2 Root_WATER | compartment p | - | Root_GN7V-53535 | -
Root_MNXR103132_p: Root R PROTOPORGENOXI-RXN p | 3 Root_OXYGEN-MOLECULE + Root_PROTOPORPHYRINOGEN => 3 Root_HYDROGEN-PEROXIDE + Root PROTOPORPHYRIN IX | compartment p | - | Root_GN7V-66107 or Root_GN7V-43672 or Root_GN7V-55416 or Root_GN7V-57197 | -
Root_RXN0-884-NAD_p: Root R RXN0-884-NAD p | Root_HYDROXY-METHYL-BUTENYL-DIP + Root_NADH + Root_PROTON => Root_CPD-4211 + Root_NAD + Root_WATER | compartment p | - | Root_GN7V-51486 or Root_GN7V-58447 | -
Root_MNXR97512_p: Root R GPPSYN-RXN p | Root_CPD-4211 + Root_DELTA3-ISOPENTENYL-PP => Root_GERANYL-PP + Root_PPI | compartment p | - | Root_GN7V-64966 or Root_GN7V-42704 or Root_GN7V-44331 or Root_GN7V-45670 or Root_GN7V-45865 or Root_GN7V-50648 or Root_GN7V-56020 or Root_GN7V-60540 or Root_GN7V-60750 | -
Root_MNXR99634_p: Root R FPPSYN-RXN p | Root_DELTA3-ISOPENTENYL-PP + Root_GERANYL-PP => Root_FARNESYL-PP + Root_PPI | compartment p | - | Root_GN7V-42704 or Root_GN7V-50648 or Root_GN7V-56020 or Root_GN7V-60540 or Root_GN7V-60750 | -
Root_MNXR153607_p: Root R FARNESYLTRANSTRANSFERASE-RXN p | Root_DELTA3-ISOPENTENYL-PP + Root_FARNESYL-PP => Root_GERANYLGERANYL-PP + Root_PPI | compartment p | - | Root_GN7V-62203 or Root_GN7V-54341 or Root_GN7V-49965 or Root_GN7V-51775 or Root_GN7V-53459 or Root_GN7V-63605 or Root_GN7V-50523 or Root_GN7V-62846 or Root_GN7V-61139 or Root_GN7V-47377 | -
Root_MNXR100796_p: Root R IPPISOM-RXN p | Root_DELTA3-ISOPENTENYL-PP <=> Root_CPD-4211 | compartment p | - | Root_GN7V-65186 or Root_GN7V-40787 or Root_GN7V-52738 | -
Root_MNXR104378_p: Root R SHIKIMATE-5-DEHYDROGENASE-RXN p | Root_3-DEHYDRO-SHIKIMATE + Root_NADPH + Root_PROTON => Root_NADP + Root_SHIKIMATE | compartment p | - | Root_GN7V-58930 or Root_GN7V-59393 or Root_GN7V-52609 or Root_GN7V-63374 or Root_GN7V-64219 | -
Root_MNXR104379_p: Root R SHIKIMATE-KINASE-RXN p | Root_ATP + Root_SHIKIMATE => Root_ADP + Root_PROTON + Root_SHIKIMATE-5P | compartment p | - | Root_GN7V-65606 or Root_GN7V-45203 or Root_GN7V-45384 or Root_GN7V-49437 or Root_GN7V-60907 or Root_GN7V-64216 | -
Root_MNXR103226_p: Root R 2.5.1.19-RXN p | Root_PHOSPHO-ENOL-PYRUVATE + Root_SHIKIMATE-5P => Root_3-ENOLPYRUVYL-SHIKIMATE-5P + Root_Pi | compartment p | - | Root_GN7V-40920 or Root_GN7V-63136 | -
Root_MNXR96709_p: Root R CHORISMATE-SYNTHASE-RXN p | Root_3-ENOLPYRUVYL-SHIKIMATE-5P => Root_CHORISMATE + Root_Pi | compartment p | - | Root_GN7V-44644 or Root_GN7V-61495 | -
Root_MNXR95843_p: Root R ANTHRANSYN-RXN p | Root_CHORISMATE + Root_GLN => Root_ANTHRANILATE + Root_GLT + Root_PROTON + Root_PYRUVATE | compartment p | - | Root_GN7V-45120 or Root_GN7V-56903 or Root_GN7V-56264 or Root_GN7V-48501 or Root_GN7V-54463 or Root_GN7V-60775 or Root_GN7V-64325 | -
Root_MNXR104240_p: Root R SULFATE-ADENYLYLTRANS-RXN p | Root_ATP + Root_PROTON + Root_SULFATE => Root_APS + Root_PPI | compartment p | - | Root_GN7V-45513 or Root_GN7V-49196 or Root_GN7V-48687 or Root_GN7V-45934 | -
Root_MNXR105140_p: Root R UROGENDECARBOX-RXN p | 4 Root_PROTON + Root_UROPORPHYRINOGEN-III => 4 Root_CARBON-DIOXIDE + Root COPROPORPHYRINOGEN III | compartment p | - | Root_GN7V-57544 or Root_GN7V-43289 or Root_GN7V-54253 or Root_GN7V-54443 | -
Root_MNXR149850_p: Root R PREPHENATE-TRANSAMINE-RXN p | Root_2-KETOGLUTARATE + Root_CPD-659 <=> Root_GLT + Root_PREPHENATE | compartment p | - | Root_GN7V-55492 or Root_GN7V-63780 or Root_GN7V-48344 or Root_GN7V-50509 or Root_GN7V-62172 or Root_GN7V-48800 | -
Root_MNXR153201_p: Root R CHORISMATEMUT-RXN p | Root_CHORISMATE <=> Root_PREPHENATE | compartment p | - | Root_GN7V-45275 or Root_GN7V-45615 or Root_GN7V-46501 or Root_GN7V-48809 or Root_GN7V-52517 or Root_GN7V-54594 or Root_GN7V-55406 or Root_GN7V-58256 or Root_GN7V-63093 or Root_GN7V-64424 | -
Root_MNXR103225_p: Root R PSERTRANSAM-RXN p | Root_3-P-HYDROXYPYRUVATE + Root_GLT => Root_2-KETOGLUTARATE + Root_3-P-SERINE | compartment p | - | Root_GN7V-66217 or Root_GN7V-40719 or Root_GN7V-59955 or Root_GN7V-62985 | -
Root_MNXR95440_p: Root R PABASYN-RXN p | Root_CHORISMATE + Root_GLN => Root_4-AMINO-4-DEOXYCHORISMATE + Root_GLT | compartment p | - | Root_GN7V-48385 or Root_GN7V-50284 | -
Root_MNXR95436_p: Root R ADCLY-RXN p | Root_4-AMINO-4-DEOXYCHORISMATE => Root_P-AMINO-BENZOATE + Root_PROTON + Root_PYRUVATE | compartment p | - | Root_GN7V-50730 or Root_GN7V-51044 or Root_GN7V-53933 or Root_GN7V-61985 or Root_GN7V-62312 | -
Root_MNXR95450_p: Root R ADENYL-KIN-RXN p | Root_AMP + Root_ATP => 2 Root_ADP | compartment p | - | Root_GN7V-66511 or Root_GN7V-42186 or Root_GN7V-42576 or Root_GN7V-43034 or Root_GN7V-43101 or Root_GN7V-43222 or Root_GN7V-45076 or Root_GN7V-46322 or Root_GN7V-46627 or Root_GN7V-47378 or Root_GN7V-47649 or Root_GN7V-47889 or Root_GN7V-56104 or Root_GN7V-58443 or Root_GN7V-58456 or Root_GN7V-60018 or Root_GN7V-62314 or Root_GN7V-63430 or Root_GN7V-63706 or Root_GN7V-64152 | -
Root_MNXR108734_p: Root R AIRS-RXN p | Root_5-PHOSPHORIBOSYL-N-FORMYLGLYCINEAMIDINE + Root_ATP => Root_5-PHOSPHORIBOSYL-5-AMINOIMIDAZOLE + Root_ADP + Root_PROTON + Root_Pi | compartment p | - | Root_GN7V-55901 or Root_GN7V-58031 | -
Root_MNXR96085_p: Root R ASPARTATEKIN-RXN p | Root_ATP + Root_L-ASPARTATE => Root_ADP + Root_L-BETA-ASPARTYL-P | compartment p | - | Root_GN7V-42560 or Root_GN7V-43545 or Root_GN7V-44712 or Root_GN7V-49052 or Root_GN7V-54425 or Root_GN7V-60591 or Root_GN7V-64126 | -
Root_CMPKI-RXN_p: Root R CMPKI-RXN p | Root_ATP + Root_CMP => Root_ADP + Root_CDP | compartment p | - | Root_GN7V-54701 or Root_GN7V-57850 | -
Root_MNXR100328_p: Root R GLY3KIN-RXN p | Root_ATP + Root_GLYCERATE => Root_ADP + Root_G3P + Root_PROTON | compartment p | - | Root_GN7V-41514 or Root_GN7V-45904 | -
Root_MNXR103217_p: Root R PHOSPHORIBULOKINASE-RXN p | Root_ATP + Root_RIBULOSE-5P => Root_ADP + Root_D-RIBULOSE-15-P2 + Root_PROTON | compartment p | - | Root_GN7V-45042 or Root_GN7V-46588 | -
Root_MNXR146142_p: Root R PRPPSYN-RXN p | Root_ATP + Root_RIBOSE-5P => Root_AMP + Root_PROTON + Root_PRPP | compartment p | - | Root_GN7V-40519 or Root_GN7V-40545 or Root_GN7V-41199 or Root_GN7V-42011 or Root_GN7V-49448 or Root_GN7V-52088 or Root_GN7V-56598 or Root_GN7V-61153 | -
Root_MNXR108987_p: Root R SAICARSYN-RXN p | Root_ATP + Root_L-ASPARTATE + Root_PHOSPHORIBOSYL-CARBOXY-AMINOIMIDAZOLE => Root_ADP + Root_P-RIBOSYL-4-SUCCCARB-AMINOIMIDAZOLE + Root_PROTON + Root_Pi | compartment p | - | Root_GN7V-43873 or Root_GN7V-64051 | -
Root_MNXR108966_p: Root R AICARSYN-RXN p | Root_P-RIBOSYL-4-SUCCCARB-AMINOIMIDAZOLE => Root_AICAR + Root_FUM | compartment p | - | Root_GN7V-46458 or Root_GN7V-54955 or Root_GN7V-64295 | -
Root_MNXR115676_p: Root R AICARTRANSFORM-RXN p | Root_10-FORMYL-THF + Root_AICAR => Root_PHOSPHORIBOSYL-FORMAMIDO-CARBOXAMIDE + Root_THF | compartment p | - | Root_GN7V-60094 or Root_GN7V-62502 | -
Root_MNXR100783_p: Root R IMPCYCLOHYDROLASE-RXN p | Root_PHOSPHORIBOSYL-FORMAMIDO-CARBOXAMIDE => Root_IMP + Root_WATER | compartment p | - | Root_GN7V-60094 or Root_GN7V-62502 | -
Root_MNXR95493_p: Root R AMPSYN-RXN p | Root_ADENYLOSUCC => Root_AMP + Root_FUM | compartment p | - | Root_GN7V-46458 or Root_GN7V-54955 or Root_GN7V-64295 | -
Root_MNXR145970_p: Root R PGLUCISOM-RXN p | Root_GLC-6-P <=> Root_FRUCTOSE-6P | compartment p | - | Root_GN7V-56508 or Root_GN7V-49500 or Root_GN7V-43227 or Root_GN7V-59974 or Root_GN7V-47550 | -
Root_MNXR146574_p: Root R TRIOSEPISOMERIZATION-RXN p | Root_GAP <=> Root_DIHYDROXY-ACETONE-PHOSPHATE | compartment p | - | Root_GN7V-41195 or Root_GN7V-43566 or Root_GN7V-43698 or Root_GN7V-44268 or Root_GN7V-44948 or Root_GN7V-49009 | -
Root_MNXR104083_p: Root R RIBULP3EPIM-RXN p | Root_RIBULOSE-5P <=> Root_XYLULOSE-5-PHOSPHATE | compartment p | - | Root_GN7V-41309 or Root_GN7V-41776 or Root_GN7V-44965 or Root_GN7V-61836 | -
Root_MNXR146354_p: Root R RIB5PISOM-RXN p | Root_RIBOSE-5P <=> Root_RIBULOSE-5P | compartment p | - | Root_GN7V-65029 or Root_GN7V-65221 or Root_GN7V-65586 or Root_GN7V-44832 or Root_GN7V-49691 or Root_GN7V-49897 or Root_GN7V-51962 or Root_GN7V-57111 | -
Root_RXN-Mg-PROTOPORPHYRIN-METHYLESTER-SYN_p: Root R RXN-Mg-PROTOPORPHYRIN-METHYLESTER-SYN p | Root_Mg-PROTOPORPHYRIN + Root_S-ADENOSYLMETHIONINE => Root_ADENOSYL-HOMO-CYS + Root_Mg-PROTOPORPHYRIN-MONOMETHYL-ESTER | compartment p | - | Root_GN7V-66228 or Root_GN7V-61878 or Root_GN7V-63594 | -
Root_MNXR104275_p: Root R SERINE-O-ACETTRAN-RXN p | Root_ACETYL-COA + Root_SER => Root_ACETYLSERINE + Root_CO-A | compartment p | - | Root_GN7V-44308 or Root_GN7V-44907 or Root_GN7V-51161 or Root_GN7V-52357 or Root_GN7V-53129 or Root_GN7V-54891 or Root_GN7V-55149 or Root_GN7V-57443 or Root_GN7V-62125 or Root_GN7V-63283 or Root_GN7V-63617 or Root_GN7V-63880 | -
Root_MNXR97007_p: Root R ACSERLY-RXN p | Root_ACETYLSERINE + Root_HS => Root_ACET + Root_CYS + Root_PROTON | compartment p | - | Root_GN7V-50667 or Root_GN7V-42479 or Root_GN7V-51730 or Root_GN7V-63511 or Root_GN7V-57535 or Root_GN7V-44668 or Root_GN7V-56155 or Root_GN7V-49692 or Root_GN7V-42488 or Root_GN7V-63010 or Root_GN7V-52588 or Root_GN7V-63498 or Root_GN7V-47216 or Root_GN7V-42587 or Root_GN7V-47574 or Root_GN7V-54571 or Root_GN7V-56201 or Root_GN7V-48837 or Root_GN7V-58988 | -
Root_MNXR105139_p: Root R UROGENIIISYN-RXN p | Root_HYDROXYMETHYLBILANE => Root_UROPORPHYRINOGEN-III + Root_WATER | compartment p | - | Root_GN7V-57424 or Root_GN7V-58710 | -
Root_MNXR115599_p: Root R 4.2.1.58-RXN p | Root_Beta-3-hydroxybutyryl-ACPs => Root_Crotonyl-ACPs + Root_WATER | compartment p | - | Root_GN7V-50499 or Root_GN7V-53944 or Root_GN7V-64691 or Root_GN7V-66817 or Root_GN7V-67236 | -
Root_CELLULOSE-SYNTHASE-UDP-FORMING-RXN_c: Root R CELLULOSE-SYNTHASE-UDP-FORMING-RXN c | Root_UDP-GLUCOSE => Root_CELLULOSE + Root_PROTON + Root_UDP | cytosol | - | Root_GN7V-65475 or Root_GN7V-41012 or Root_GN7V-41082 or Root_GN7V-42567 or Root_GN7V-42790 or Root_GN7V-44026 or Root_GN7V-44174 or Root_GN7V-44503 or Root_GN7V-44858 or Root_GN7V-44897 or Root_GN7V-45176 or Root_GN7V-45179 or Root_GN7V-45264 or Root_GN7V-45639 or Root_GN7V-45903 or Root_GN7V-46533 or Root_GN7V-46755 or Root_GN7V-46950 or Root_GN7V-47758 or Root_GN7V-47877 or Root_GN7V-48070 or Root_GN7V-48115 or Root_GN7V-48358 or Root_GN7V-48919 or Root_GN7V-49792 or Root_GN7V-50888 or Root_GN7V-51037 or Root_GN7V-51192 or Root_GN7V-53794 or Root_GN7V-53955 or Root_GN7V-53987 or Root_GN7V-54811 or Root_GN7V-55070 or Root_GN7V-55747 or Root_GN7V-56222 or Root_GN7V-56713 or Root_GN7V-57147 or Root_GN7V-57756 or Root_GN7V-57979 or Root_GN7V-58575 or Root_GN7V-58597 or Root_GN7V-59794 or Root_GN7V-60258 or Root_GN7V-60543 or Root_GN7V-60598 or Root_GN7V-61318 or Root_GN7V-62414 or Root_GN7V-62938 or Root_GN7V-62964 or Root_GN7V-63045 or Root_GN7V-63252 or Root_GN7V-63476 or Root_GN7V-63528 | -
Root_MNXR97143_p: Root R DIAMINOPIMEPIM-RXN p | Root_LL-DIAMINOPIMELATE <=> Root_MESO-DIAMINOPIMELATE | compartment p | - | Root_GN7V-56552 or Root_GN7V-62720 | -
Root_MNXR100796_c: Root R IPPISOM-RXN c | Root_DELTA3-ISOPENTENYL-PP <=> Root_CPD-4211 | cytosol | - | Root_GN7V-65186 or Root_GN7V-40787 or Root_GN7V-52738 | -
Root_MNXR106649_c: Root R PHENYLALANINE-AMMONIA-LYASE-RXN c | Root_PHE => Root_AMMONIUM + Root_CPD-674 | cytosol | - | Root_GN7V-43974 or Root_GN7V-44073 or Root_GN7V-49999 or Root_GN7V-53008 or Root_GN7V-55390 or Root_GN7V-61343 or Root_GN7V-63379 or Root_GN7V-63870 | -
Root_MNXR146087_x: Root R PHOSPHOMEVALONATE-KINASE-RXN x | Root_ATP + Root_CPD-499 => Root_ADP + Root_CPD-641 | compartment x | - | Root_GN7V-52565 or Root_GN7V-63151 | -
Root_MNXR153392_x: Root R DIPHOSPHOMEVALONTE-DECARBOXYLASE-RXN x | Root_ATP + Root_CPD-641 => Root_ADP + Root_CARBON-DIOXIDE + Root_DELTA3-ISOPENTENYL-PP + Root_Pi | compartment x | - | Root_GN7V-40834 or Root_GN7V-63310 | -
Root_MNXR100796_x: Root R IPPISOM-RXN x | Root_DELTA3-ISOPENTENYL-PP <=> Root_CPD-4211 | compartment x | - | Root_GN7V-65186 or Root_GN7V-40787 or Root_GN7V-52738 | -
Root_MNXR103156_p: Root R PRAISOM-RXN p | Root_N-5-PHOSPHORIBOSYL-ANTHRANILATE <=> Root_CARBOXYPHENYLAMINO-DEOXYRIBULOSE-P | compartment p | - | Root_GN7V-46890 or Root_GN7V-47929 | -
Root_MNXR118496_c: Root R RXN-14047 c | Root_CIT => Root_THREO-DS-ISO-CITRATE | cytosol | - | Root_GN7V-65505 or Root_GN7V-65581 or Root_GN7V-66543 or Root_GN7V-66916 or Root_GN7V-60027 or Root_GN7V-52038 or Root_GN7V-56776 or Root_GN7V-58050 or Root_GN7V-55513 or Root_GN7V-42623 or Root_GN7V-46281 or Root_GN7V-54208 or Root_GN7V-56050 or Root_GN7V-58920 | -
Root_MNXR112155_c: Root R RXN-14301 c | Root_MET => Root_CPD-15056 + Root_CPD-7671 + Root_PROTON | cytosol | - | Root_GN7V-46373 or Root_GN7V-57871 or Root_GN7V-42135 or Root_GN7V-64903 or Root_GN7V-66305 | -
Root_MNXR114401_c: Root R RXN-15121 c | Root_CPD-15056 => Root_CPD-16013 | cytosol | - | - | -
Root_MNXR123304_c: Root R RXN0-6491 c | Root_DI-H-OROTATE + Root_Ubiquinones => Root_OROTATE + Root_Ubiquinols | cytosol | - | Root_GN7V-51930 or Root_GN7V-62675 | -
Root_RXNQT-4305_c: Root R RXNQT-4305 c | Root_L-GAMMA-GLUTAMYLCYSTEINE => Root_5-OXOPROLINE + Root_CYS | cytosol | - | - | -
Root_MNXR123914_m: Root R THYMIDYLATESYN-RXN m | Root_DUMP + Root_METHYLENE-THF => Root_DIHYDROFOLATE + Root_TMP | mitochondrion | - | Root_GN7V-54769 or Root_GN7V-59039 or Root_GN7V-62268 or Root_GN7V-62526 or Root_G-7081 | -
Root_MNXR115841_m: Root R DIHYDROFOLATEREDUCT-RXN m | Root_DIHYDROFOLATE + Root_NADPH + Root_PROTON => Root_NADP + Root_THF | mitochondrion | - | Root_G-7081 or Root_GN7V-65138 or Root_GN7V-66144 or Root_GN7V-67142 or Root_GN7V-62526 or Root_GN7V-59039 or Root_GN7V-54769 or Root_GN7V-62268 or Root_G-7081 | -
Root_MNXR115983_m: Root R ISOCITDEH-RXN m | Root_NADP + Root_THREO-DS-ISO-CITRATE <=> Root_2-KETOGLUTARATE + Root_CARBON-DIOXIDE + Root_NADPH | mitochondrion | - | Root_GN7V-41191 or Root_GN7V-41964 or Root_GN7V-49349 or Root_GN7V-50896 or Root_GN7V-54368 or Root_GN7V-59138 | -
Root_._m: Root R RXN0-5224 m | Root_HCO3 + Root_PROTON <=> Root_CARBON-DIOXIDE + Root_WATER | mitochondrion | - | - | -
Root_MNXR95386_m: Root R ACONITATEDEHYDR-RXN m | Root_CIT <=> Root_CIS-ACONITATE + Root_WATER | mitochondrion | - | Root_GN7V-65505 or Root_GN7V-65581 or Root_GN7V-66543 or Root_GN7V-66916 or Root_GN7V-42623 or Root_GN7V-46281 or Root_GN7V-52038 or Root_GN7V-54208 or Root_GN7V-55513 or Root_GN7V-56050 or Root_GN7V-56776 or Root_GN7V-58050 or Root_GN7V-58920 or Root_GN7V-60027 | -
Root_MNXR115664_m: Root R ACONITATEHYDR-RXN m | Root_CIS-ACONITATE + Root_WATER => Root_THREO-DS-ISO-CITRATE | mitochondrion | - | Root_GN7V-52038 or Root_GN7V-58050 or Root_GN7V-56776 or Root_GN7V-60027 or Root_GN7V-42623 or Root_GN7V-55513 or Root_GN7V-65505 or Root_GN7V-65581 or Root_GN7V-66543 or Root_GN7V-66916 or Root_GN7V-46281 or Root_GN7V-54208 or Root_GN7V-56050 or Root_GN7V-58920 | -
Root_MNXR115984_m: Root R ISOCITRATE-DEHYDROGENASE-NAD+-RXN m | Root_NAD + Root_THREO-DS-ISO-CITRATE => Root_2-KETOGLUTARATE + Root_CARBON-DIOXIDE + Root_NADH | mitochondrion | - | Root_GN7V-46777 or Root_GN7V-50461 or Root_GN7V-50577 or Root_GN7V-53572 or Root_GN7V-59720 or Root_GN7V-63534 | -
Root_MNXR101439_m: Root R MALATE-DEH-RXN m | Root_MAL + Root_NAD <=> Root_NADH + Root OXALACETIC ACID + Root_PROTON | mitochondrion | - | Root_GN7V-64411 or Root_GN7V-63744 or Root_GN7V-62670 or Root_GN7V-61234 or Root_GN7V-60222 or Root_GN7V-58493 or Root_GN7V-55246 or Root_GN7V-52413 or Root_GN7V-51674 or Root_GN7V-43584 or Root_GN7V-43515 or Root_GN7V-41749 or Root_GN7V-41749 or Root_GN7V-43515 or Root_GN7V-43584 or Root_GN7V-51674 or Root_GN7V-52413 or Root_GN7V-55246 or Root_GN7V-58493 or Root_GN7V-60222 or Root_GN7V-61234 or Root_GN7V-62670 or Root_GN7V-63744 or Root_GN7V-64411 | -
Root_MNXR116078_m: Root R NADH-DEHYDROG-A-RXN m | Root_NADH + 5 Root_PROTON + Root_Ubiquinones => Root_NAD + 4 Root_Pumped-PROTON + Root_Ubiquinols | mitochondrion | - | Root_GN7V-61469 or Root_GN7V-43324 or Root_GN7V-51945 or Root_GN7V-53195 or Root_GN7V-51519 or Root_GN7V-60364 or Root_GN7V-64605 or Root_GN7V-64651 or Root_GN7V-64700 or Root_GN7V-64736 or Root_GN7V-64766 or Root_GN7V-64956 or Root_GN7V-65924 or Root_GN7V-66134 or Root_GN7V-66148 or Root_GN7V-66244 or Root_GN7V-66433 or Root_GN7V-66604 or Root_GN7V-66760 or Root_GN7V-66990 or Root_GN7V-67019 or Root_GN7V-67251 or Root_GN7V-41811 or Root_GN7V-41976 or Root_GN7V-42149 or Root_GN7V-42166 or Root_GN7V-42450 or Root_GN7V-42641 or Root_GN7V-42824 or Root_GN7V-42862 or Root_GN7V-43091 or Root_GN7V-43140 or Root_GN7V-44101 or Root_GN7V-44337 or Root_GN7V-44580 or Root_GN7V-44741 or Root_GN7V-44991 or Root_GN7V-45258 or Root_GN7V-45525 or Root_GN7V-45899 or Root_GN7V-46053 or Root_GN7V-46084 or Root_GN7V-46600 or Root_GN7V-47457 or Root_GN7V-47583 or Root_GN7V-48293 or Root_GN7V-48671 or Root_GN7V-50341 or Root_GN7V-51214 or Root_GN7V-51373 or Root_GN7V-52547 or Root_GN7V-52715 or Root_GN7V-52918 or Root_GN7V-53909 or Root_GN7V-53974 or Root_GN7V-54144 or Root_GN7V-55921 or Root_GN7V-56269 or Root_GN7V-56512 or Root_GN7V-56885 or Root_GN7V-57916 or Root_GN7V-57946 or Root_GN7V-58072 or Root_GN7V-58407 or Root_GN7V-58677 or Root_GN7V-59238 or Root_GN7V-59241 or Root_GN7V-60934 or Root_GN7V-60939 or Root_GN7V-60949 or Root_GN7V-61421 or Root_GN7V-62106 or Root_GN7V-62157 or Root_GN7V-62370 or Root_GN7V-62485 or Root_GN7V-62486 or Root_GN7V-62658 or Root_GN7V-62792 or Root_GN7V-63210 or Root_GN7V-63566 or Root_GN7V-63732 or Root_GN7V-63803 or Root_GN7V-64124 or Root_GN7V-64210 | -
Root_MNXR139901_m: Root R 1.10.2.2-RXN m | 2 Root_Cytochromes-C-Oxidized + 2 Root_PROTON + Root_Ubiquinols => 2 Root_Cytochromes-C-Reduced + 4 Root_Pumped-PROTON + Root_Ubiquinones | mitochondrion | - | Root_GN7V-62533 or Root_GN7V-58054 or Root_GN7V-56641 or Root_GN7V-50242 or Root_GN7V-58854 or Root_GN7V-58656 or Root_GN7V-65609 | -
Root_1.5.5.1-RXN_m: Root R 1.5.5.1-RXN m | Root_ETF-Reduced + Root_Ubiquinones => Root_ETF-Oxidized + Root_PROTON + Root_Ubiquinols | mitochondrion | - | Root_GN7V-65935 or Root_GN7V-43893 | -
Root_MNXR140037_m: Root R CYTOCHROME-C-OXIDASE-RXN m | 4 Root_Cytochromes-C-Reduced + Root_OXYGEN-MOLECULE + 8 Root_PROTON => 4 Root_Cytochromes-C-Oxidized + 4 Root_Pumped-PROTON + 2 Root_WATER | mitochondrion | - | Root_GN7V-64745 or Root_GN7V-64942 or Root_GN7V-65492 or Root_GN7V-66112 or Root_GN7V-66335 or Root_GN7V-66408 or Root_GN7V-67132 or Root_GN7V-40494 or Root_GN7V-43583 or Root_GN7V-44134 or Root_GN7V-48949 or Root_GN7V-52361 or Root_GN7V-55853 or Root_GN7V-57584 or Root_GN7V-58965 or Root_GN7V-61741 | -
Root_MNXR140061_m: Root R GALACTONOLACTONE-DEHYDROGENASE-RXN m | Root_CPD-330 + 2 Root_Cytochromes-C-Oxidized => Root_ASCORBATE + 2 Root_Cytochromes-C-Reduced + 3 Root_PROTON | mitochondrion | - | Root_GN7V-51519 or Root_GN7V-60364 | -
Root_MNXR115931_m: Root R GLUTARYL-COA-DEHYDROG-RXN m | Root_FAD + Root_GLUTARYL-COA + Root_PROTON => Root_FADH2 + Root_GLUTACONYL-COA | mitochondrion | - | - | -
Root_FAD_reg_m: Root R FAD reg m | Root_FADH2 + Root_Ubiquinones => Root_FAD + Root_PROTON + Root_Ubiquinols | mitochondrion | - | - | -
Root_H+_PPiase_m: Root R H+ PPiase m | Root_PPI + Root_PROTON + Root_WATER <=> 2 Root_Pi + 2 Root_Pumped-PROTON | mitochondrion | - | - | -
Root_Mitochondrial_ATP_Synthase_m: Root R Mitochondrial ATP Synthase m | 3 Root_ADP + 3 Root_Pi + 10 Root_Pumped-PROTON => 3 Root_ATP + 7 Root_PROTON + 3 Root_WATER | mitochondrion | - | - | -
Root_MNXR123105_m: Root R RXN0-1134 m | Root_Enzyme-N6-lipoyl-L-lysine + Root_PROTON + Root_PYRUVATE => Root_CARBON-DIOXIDE + Root_Enzyme-N6-S-acetyldihydrolipoyl-L-lysine | mitochondrion | - | Root_GN7V-66878 or Root_GN7V-40604 or Root_GN7V-41167 or Root_GN7V-42546 or Root_GN7V-42893 or Root_GN7V-43790 or Root_GN7V-47748 or Root_GN7V-53347 or Root_GN7V-55230 or Root_GN7V-58083 or Root_GN7V-60183 or Root_GN7V-60989 or Root_GN7V-61290 or Root_GN7V-61487 or Root_GN7V-62290 or Root_GN7V-63345 or Root_GN7V-63509 | -
Root_MNXR123104_m: Root R RXN0-1133 m | Root_CO-A + Root_Enzyme-N6-S-acetyldihydrolipoyl-L-lysine => Root_ACETYL-COA + Root_Enzyme-N6-dihydrolipoyl-L-lysine | mitochondrion | - | Root_GN7V-60478 or Root_GN7V-57659 or Root_GN7V-63380 or Root_GN7V-62858 or Root_GN7V-56825 or Root_GN7V-54436 or Root_GN7V-41574 or Root_GN7V-47075 | -
Root_MNXR123103_m: Root R RXN0-1132 m | Root_Enzyme-N6-dihydrolipoyl-L-lysine + Root_NAD => Root_Enzyme-N6-lipoyl-L-lysine + Root_NADH + Root_PROTON | mitochondrion | - | Root_GN7V-66877 | -
Root_RXN0-5330-(NAD)_m: Root R RXN0-5330-(NAD) m | Root_NADH + Root_PROTON + Root_Ubiquinones => Root_NAD + Root_Ubiquinols | mitochondrion | - | Root_GN7V-58428 or Root_GN7V-45650 or Root_GN7V-63423 or Root_GN7V-44520 or Root_GN7V-62194 or Root_GN7V-62049 or Root_GN7V-43963 or Root_GN7V-43845 or Root_GN7V-55833 or Root_GN7V-61933 or Root_GN7V-42805 or Root_GN7V-41653 or Root_GN7V-47605 or Root_GN7V-53288 or Root_GN7V-64914 or Root_GN7V-64985 or Root_GN7V-65231 or Root_GN7V-65255 or Root_GN7V-65277 or Root_GN7V-65322 or Root_GN7V-65435 or Root_GN7V-65471 or Root_GN7V-66053 or Root_GN7V-66880 | -
Root_MNXR94818_m: Root R 2-KETO-ADIPATE-DEHYDROG-RXN m | Root_2K-ADIPATE + Root_CO-A + Root_NAD => Root_CARBON-DIOXIDE + Root_GLUTARYL-COA + Root_NADH | mitochondrion | - | - | -
Root_MNXR102172_m: Root R 2KETO-4METHYL-PENTANOATE-DEHYDROG-RXN m | Root_2K-4CH3-PENTANOATE + Root_CO-A + Root_NAD => Root_CARBON-DIOXIDE + Root_ISOVALERYL-COA + Root_NADH | mitochondrion | - | Root_GN7V-45148 or Root_GN7V-60634 or Root_GN7V-54381 or Root_GN7V-47835 or Root_GN7V-59495 or Root_GN7V-53108 | -
Root_MNXR123141_m: Root R RXN0-2301 m | Root_ETF-Oxidized + Root_ISOVALERYL-COA + Root_PROTON => Root_3-METHYL-CROTONYL-COA + Root_ETF-Reduced | mitochondrion | - | Root_GN7V-51206 or Root_GN7V-41755 | -
Root_MNXR101411_m: Root R METHYLCROTONYL-COA-CARBOXYLASE-RXN m | Root_3-METHYL-CROTONYL-COA + Root_ATP + Root_HCO3 => Root_ADP + Root_PROTON + Root_Pi + Root_TRANS-3-METHYL-GLUTACONYL-COA | mitochondrion | - | Root_GN7V-56179 or Root_GN7V-56544 or Root_GN7V-58981 or Root_GN7V-60185 | -
Root_RXN0-5330-(NADP)_m: Root R RXN0-5330-(NADP) m | Root_NADPH + Root_PROTON + Root_Ubiquinones => Root_NADP + Root_Ubiquinols | mitochondrion | - | Root_GN7V-58428 or Root_GN7V-45650 or Root_GN7V-63423 or Root_GN7V-44520 or Root_GN7V-62194 or Root_GN7V-62049 or Root_GN7V-43963 or Root_GN7V-43845 or Root_GN7V-55833 or Root_GN7V-61933 or Root_GN7V-42805 or Root_GN7V-41653 or Root_GN7V-47605 or Root_GN7V-53288 or Root_GN7V-64914 or Root_GN7V-64985 or Root_GN7V-65231 or Root_GN7V-65255 or Root_GN7V-65277 or Root_GN7V-65322 or Root_GN7V-65435 or Root_GN7V-65471 or Root_GN7V-66053 or Root_GN7V-66880 | -
Root_MNXR153703_m: Root R SPONTPRO-RXN m | Root L-DELTA1-PYRROLINE 5-CARBOXYLATE + Root_PROTON + Root_WATER <=> Root L-GLUTAMATE GAMMA-SEMIALDEHYDE | mitochondrion | - | - | -
Root_ORNITHINE-GLU-AMINOTRANSFORASE-RXN_m: Root R ORNITHINE-GLU-AMINOTRANSFORASE-RXN m | Root_2-KETOGLUTARATE + Root_L-ORNITHINE <=> Root_GLT + Root L-GLUTAMATE GAMMA-SEMIALDEHYDE | mitochondrion | - | - | -